A KEGG organism pathway
Organism: Campylobacter helveticus (Prokaryotes > Bacteria > Campylobacterota > Campylobacter)
Derived from the reference map by orthology, which does not show that the pathway is active here.

[Reaction sequence 1]
1) Oxaloacetate + Acetyl-CoA => Citrate. Citrate + CoA <=> Acetyl-CoA + H2O + Oxaloacetate (R00351, EC 2.3.3.1). Catalysed by citrate synthase: gltA (CHELV3228_0086).
2) Citrate => Isocitrate. Citrate <=> cis-Aconitate + H2O (R01325, EC 4.2.1.3). Catalysed by aconitate hydratase 2 / 2-methylisocitrate dehydratase: acnB (CHELV3228_0929). Then: Isocitrate <=> cis-Aconitate + H2O (R01900, EC 4.2.1.3). Catalysed by aconitate hydratase 2 / 2-methylisocitrate dehydratase: acnB. Alternatively: Citrate <=> Isocitrate (R01324, EC 4.2.1.3). Catalysed by aconitate hydratase 2 / 2-methylisocitrate dehydratase: acnB.
3) Isocitrate => 2-Oxoglutarate. Isocitrate + NADP+ <=> Oxalosuccinate + NADPH + H+ (R01899, EC 1.1.1.42). Catalysed by isocitrate dehydrogenase: icd (CHELV3228_0909). Then: Oxalosuccinate <=> 2-Oxoglutarate + CO2 (R00268, EC 1.1.1.42). Catalysed by isocitrate dehydrogenase: icd. Alternatively: Isocitrate + NADP+ <=> 2-Oxoglutarate + CO2 + NADPH + H+ (R00267, EC 1.1.1.42). Catalysed by isocitrate dehydrogenase: icd.

[Reaction sequence 2 (genes listed for only part of it)]
1) Pyruvate => (S)-2-Acetolactate. Reaction R00226. No gene is listed for this step.
2) (S)-2-Acetolactate <=> 3-Hydroxy-3-methyl-2-oxobutanoic acid (R05071, EC 1.1.1.86). Catalysed by ketol-acid reductoisomerase: ilvC (CHELV3228_0871).
3) 3-Hydroxy-3-methyl-2-oxobutanoic acid => (R)-2,3-Dihydroxy-3-methylbutanoate. (R)-2,3-Dihydroxy-3-methylbutanoate + NADP+ <=> 3-Hydroxy-3-methyl-2-oxobutanoic acid + NADPH + H+ (R04440, EC 1.1.1.86). Catalysed by ketol-acid reductoisomerase: ilvC.
* Alternative to steps 2-3: (S)-2-Acetolactate => (R)-2,3-Dihydroxy-3-methylbutanoate. (R)-2,3-Dihydroxy-3-methylbutanoate + NADP+ <=> (S)-2-Acetolactate + NADPH + H+ (R04439, EC 1.1.1.86). Catalysed by ketol-acid reductoisomerase: ilvC.
4) (R)-2,3-Dihydroxy-3-methylbutanoate => 3-Methyl-2-oxobutanoic acid. Reaction R04441. No gene is listed for this step.
5) 3-Methyl-2-oxobutanoic acid <=> L-Valine. L-Valine + 2-Oxoglutarate <=> 3-Methyl-2-oxobutanoic acid + L-Glutamate (R01214, EC 2.6.1.42). Catalysed by branched-chain amino acid aminotransferase: ilvE (CHELV3228_1634).
6) New starting compound: 2-Oxobutanoate => (S)-2-Aceto-2-hydroxybutanoate. Reaction R08648. No gene is listed for this step.
7) (S)-2-Aceto-2-hydroxybutanoate <=> (R)-3-Hydroxy-3-methyl-2-oxopentanoate (R05069, EC 1.1.1.86). Catalysed by ketol-acid reductoisomerase: ilvC.
8) (R)-3-Hydroxy-3-methyl-2-oxopentanoate => (R)-2,3-Dihydroxy-3-methylpentanoate. (R)-2,3-Dihydroxy-3-methylpentanoate + NADP+ <=> (R)-3-Hydroxy-3-methyl-2-oxopentanoate + NADPH + H+ (R05068, EC 1.1.1.86). Catalysed by ketol-acid reductoisomerase: ilvC.
9) (R)-2,3-Dihydroxy-3-methylpentanoate => (S)-3-Methyl-2-oxopentanoic acid. Reaction R05070. No gene is listed for this step.
10) (S)-3-Methyl-2-oxopentanoic acid <=> L-Isoleucine. L-Isoleucine + 2-Oxoglutarate <=> (S)-3-Methyl-2-oxopentanoic acid + L-Glutamate (R02199, EC 2.6.1.42). Catalysed by branched-chain amino acid aminotransferase: ilvE.

[Reaction sequence 3 (genes listed for only part of it)]
1) L-Glutamate => N-Acetyl-L-glutamate. Acetyl-CoA + L-Glutamate <=> CoA + N-Acetyl-L-glutamate (R00259, EC 2.3.1.1). Catalysed by N-acetylglutamate synthase: argO (CHELV3228_0015).
2) N-Acetyl-L-glutamate => N-Acetyl-L-glutamate 5-phosphate. ATP + N-Acetyl-L-glutamate <=> ADP + N-Acetyl-L-glutamate 5-phosphate (R02649, EC 2.7.2.8). Catalysed by acetylglutamate kinase: argB (CHELV3228_0014).
3) N-Acetyl-L-glutamate 5-phosphate => N-Acetyl-L-glutamate 5-semialdehyde. N-Acetyl-L-glutamate 5-semialdehyde + Orthophosphate + NADP+ <=> N-Acetyl-L-glutamate 5-phosphate + NADPH + H+ (R03443, EC 1.2.1.38). Catalysed by N-acetyl-gamma-glutamyl-phosphate reductase: argC (CHELV3228_0016).
4) N-Acetyl-L-glutamate 5-semialdehyde => N-Acetylornithine. N-Acetylornithine + 2-Oxoglutarate <=> N-Acetyl-L-glutamate 5-semialdehyde + L-Glutamate (R02283, EC 2.6.1.11). Catalysed by acetylornithine/N-succinyldiaminopimelate aminotransferase: argD (CHELV3228_0013).
5) N-Acetylornithine => L-Ornithine. Reaction R00669 or R02282. No gene is listed for this step.

[Further reactions]
* 3-Methyl-2-oxobutanoic acid + Acetyl-CoA => alpha-Isopropylmalate. alpha-Isopropylmalate + CoA <=> Acetyl-CoA + 3-Methyl-2-oxobutanoic acid + H2O (R01213, EC 2.3.3.13). Catalysed by 2-isopropylmalate synthase: CHELV3228_1465.
* L-Aspartate => 4-Phospho-L-aspartate. ATP + L-Aspartate <=> ADP + 4-Phospho-L-aspartate (R00480, EC 2.7.2.4). Catalysed by aspartate kinase: lysC (CHELV3228_1312).
* 4-Phospho-L-aspartate => L-Aspartate 4-semialdehyde. L-Aspartate 4-semialdehyde + Orthophosphate + NADP+ <=> 4-Phospho-L-aspartate + NADPH + H+ (R02291, EC 1.2.1.11). Catalysed by aspartate-semialdehyde dehydrogenase: asd (CHELV3228_1450).
* Links 2-Oxoglutarate + L-Phenylalanine and L-Glutamate + Phenylpyruvate. L-Phenylalanine + 2-Oxoglutarate <=> Phenylpyruvate + L-Glutamate (R00694, EC 2.6.1.1). Catalysed by aspartate aminotransferase: aspB (CHELV3228_1250).
* Links 2-Oxoglutarate + L-Tyrosine and L-Glutamate + 3-(4-Hydroxyphenyl)pyruvate. L-Tyrosine + 2-Oxoglutarate <=> 3-(4-Hydroxyphenyl)pyruvate + L-Glutamate (R00734, EC 2.6.1.1). Catalysed by aspartate aminotransferase: aspB.
* 2-Oxoglutarate => Succinyl-CoA. 2 Reduced ferredoxin + Succinyl-CoA + CO2 + 2 H+ <=> 2 Oxidized ferredoxin + 2-Oxoglutarate + CoA (R01197, EC 1.2.7.11, 1.2.7.3). Catalysed by 2-oxoglutarate/2-oxoacid ferredoxin oxidoreductase subunit alpha: oorA (CHELV3228_0904); 2-oxoglutarate/2-oxoacid ferredoxin oxidoreductase subunit beta: oorB (CHELV3228_0903); 2-oxoglutarate ferredoxin oxidoreductase subunit delta: oorD (CHELV3228_0905); 2-oxoglutarate ferredoxin oxidoreductase subunit gamma: oorC (CHELV3228_0902).
* Pyruvate => Acetyl-CoA. 2 Reduced ferredoxin + Acetyl-CoA + CO2 + 2 H+ <=> 2 Oxidized ferredoxin + Pyruvate + CoA (R01196, EC 1.2.7.1, 1.2.7.11). Catalysed by 2-oxoglutarate/2-oxoacid ferredoxin oxidoreductase subunit alpha: oorA; 2-oxoglutarate/2-oxoacid ferredoxin oxidoreductase subunit beta: oorB; pyruvate-ferredoxin/flavodoxin oxidoreductase: por (CHELV3228_1695).
* Pyruvate => Acetyl-CoA. Pyruvate + CoA + Oxidized flavodoxin <=> Acetyl-CoA + CO2 + Reduced flavodoxin (R10866, EC 1.2.8.1). Catalysed by pyruvate-ferredoxin/flavodoxin oxidoreductase: por.
* 2-Oxobutanoate <=> (S)-2-Aminobutanoate. (S)-2-Aminobutanoate + 2-Oxoglutarate <=> 2-Oxobutanoate + L-Glutamate (R10991, EC 2.6.1.42). Catalysed by branched-chain amino acid aminotransferase: ilvE.
* Oxaloacetate <=> L-Aspartate. L-Aspartate + 2-Oxoglutarate <=> Oxaloacetate + L-Glutamate (R00355, EC 2.6.1.1). Catalysed by aspartate aminotransferase: aspB.
* 4-Methyl-2-oxopentanoate <=> L-Leucine. L-Leucine + 2-Oxoglutarate <=> 4-Methyl-2-oxopentanoate + L-Glutamate (R01090, EC 2.6.1.42). Catalysed by branched-chain amino acid aminotransferase: ilvE.
* Links 2-Oxo-5-methylthiopentanoic acid and Homomethionine. 2-Oxo-5-methylthiopentanoic acid + L-Amino acid <=> Homomethionine + 2-Oxo acid (R08622, EC 2.6.1.-). Catalysed by branched-chain amino acid aminotransferase: ilvE.
* Links 2-Oxo-6-methylthiohexanoic acid and Dihomomethionine. 2-Oxo-6-methylthiohexanoic acid + L-Amino acid <=> Dihomomethionine + 2-Oxo acid (R08626, EC 2.6.1.-). Catalysed by branched-chain amino acid aminotransferase: ilvE.

The pathway described above: 2-Oxocarboxylic acid metabolism - Campylobacter helveticus
KEGG pathway chv01210
Class: Pathway map

[Modules complete in this genome]
* Citrate cycle, first carbon oxidation, oxaloacetate => 2-oxoglutarate (M00010)
* Pyruvate oxidation, pyruvate => acetyl-CoA (M00307)
